One subsystem of AGORA2 Staphylococcus aureus ST228 15532, a genome-scale metabolic model of Staphylococcus aureus ST228 15532, version 2.01: 6 reactions and 4 genes.

reaction | equation | compartment | EC | gene rule | PMID
(5-Glutamyl)-peptide:amino-acid 5-glutamyltransferase | L-3-Cyanoalanine + L-glutamate + H+ ⇌ gamma-Glutamyl-beta-cyanoalanine + H2O | cytosol | 2.3.2.2 | Staphylococcus_aureus_ST228_15532__.RAST.CDS.179 | -
(5-Glutamyl)-peptide:amino-acid 5-glutamyltransferase | L-3-Cyanoalanine + L-glutamate + 2 H+ → gamma-Glutamyl-3-aminopropiononitrile + CO2 + H2O | cytosol | 2.3.2.2 | Staphylococcus_aureus_ST228_15532__.RAST.CDS.179 | -
Alanyl Aminopeptidase (Cys-Gly) | L-cysteinylglycine + H2O → L-cysteine + Glycine | cytosol | 3.4.11.1, 3.4.11.2, 3.4.11.23, 3.4.13.-, 3.4.13.18 | Staphylococcus_aureus_ST228_15532__.RAST.CDS.1759 or Staphylococcus_aureus_ST228_15532__.RAST.CDS.809 or Staphylococcus_aureus_ST228_15532__.RAST.CDS.1407 | -
Gamma-Glutamylcysteine Synthetase | ATP + L-cysteine + L-glutamate → ADP + gamma-L-Glutamyl-L-cysteine + H+ + phosphate | cytosol | 6.3.2.2 | - | -
Glutathione Synthetase | ATP + gamma-L-Glutamyl-L-cysteine + Glycine → ADP + Reduced glutathione + H+ + phosphate | cytosol | 6.3.2.3 | - | -
Gamma-glutamyltransferase | L-cysteinylglycine + L-glutamate → Reduced glutathione + H2O | cytosol | 2.3.2.2 | Staphylococcus_aureus_ST228_15532__.RAST.CDS.179 | -

Subsystem: Glutathione metabolism